GCA_025147485.1 (dienerlab/2026_strain_course): TCA cycle VIII (Chlamydia)
Organism: an organism or community that the file does not name
20 reactions and 9 genes.

reaction | equation | compartment | EC | gene rule | PMID
rxn00248_c0: (S)-malate:NAD+ oxidoreductase | NAD + L-Malate <-> H+ + NADH + Oxaloacetate | cytosol | 1.1.1.37 | CP102263_1_258 | -
rxn00260_c0: L-Aspartate:2-oxoglutarate aminotransferase | 2-Oxoglutarate + L-Aspartate <-> L-Glutamate + Oxaloacetate | cytosol | 2.6.1.1, 2.6.1.57, 2.6.1.27 | CP102263_1_2153 or CP102263_1_382 | -
rxn00493_c0: L-Phenylalanine:2-oxoglutarate aminotransferase | 2-Oxoglutarate + L-Phenylalanine <-> L-Glutamate + Phenylpyruvate | cytosol | 2.6.1.1, 2.6.1.57, 2.6.1.27 | CP102263_1_2153 or CP102263_1_382 | -
rxn00527_c0: L-Tyrosine:2-oxoglutarate aminotransferase | 2-Oxoglutarate + L-Tyrosine <-> L-Glutamate + p-hydroxyphenylpyruvate | cytosol | 2.6.1.1, 2.6.1.57, 2.6.1.27 | CP102263_1_2153 or CP102263_1_382 | -
rxn00647_c0: L-Cysteine:2-oxoglutarate aminotransferase | 2-Oxoglutarate + L-Cysteine <-> L-Glutamate + Mercaptopyruvate | cytosol | 2.6.1.1, 2.6.1.57, 2.6.1.27 | CP102263_1_2153 or CP102263_1_382 | -
rxn01757_c0: L-Cysteate:2-oxoglutarate aminotransferase | 2-Oxoglutarate + L-Cysteate <-> L-Glutamate + 3-Sulfopyruvate | cytosol | 2.6.1.1, 2.6.1.57, 2.6.1.27 | CP102263_1_2153 or CP102263_1_382 | -
rxn01906_c0: 3-Sulfino-L-alanine:2-oxoglutarate aminotransferase | 2-Oxoglutarate + 3-Sulfinoalanine <-> L-Glutamate + 3-Sulfinopyruvate | cytosol | 2.6.1.1, 2.6.1.57, 2.6.1.27 | CP102263_1_2153 or CP102263_1_382 | -
rxn15507_c0: L-erythro-4-Hydroxyglutamate:2-oxoglutarate aminotransferase | 2-Oxoglutarate + (2S,4R)-2-amino-4-hydroxypentanedioate <-> L-Glutamate + (2R)-2-hydroxy-4-oxopentanedioate | cytosol | 2.6.1.1, 2.6.1.57, 2.6.1.27 | CP102263_1_2153 or CP102263_1_382 | -
rxn00799_c0: (S)-malate hydro-lyase (fumarate-forming) | L-Malate <-> H2O + Fumarate | cytosol | 4.2.1.2 | CP102263_1_1437 | -
rxn08527_c0: fumarate reductase | Fumarate + Menaquinol 8 -> Succinate + Menaquinone 8 | cytosol | 1.3.5.1 | CP102263_1_833 or CP102263_1_940 | -
rxn00285_c0: Succinate:CoA ligase (ADP-forming) | ATP + CoA + Succinate <-> ADP + Phosphate + Succinyl-CoA | cytosol | 6.2.1.5 | - | -
rxn09272_c0: fumarate reductase complex (i.e. FRD, involved in anaerobic respiration, repressed in aerobic respiration) | Succinate + Ubiquinone-8 -> Fumarate + Ubiquinol-8 | cytosol | 1.3.5.1 | CP102263_1_833 or CP102263_1_940 | -
rxn08528_c0: fumarate reductase | Fumarate + 2-Demethylmenaquinol 8 -> Succinate + 2-Demethylmenaquinone 8 | cytosol | 1.3.5.1 | CP102263_1_833 or CP102263_1_940 | -
rxn09417_c0: Succinic dehydrogenase | Succinate + Ubiquinone-6 -> Fumarate + Ubiquinol-6 | cytosol | 1.3.5.1 | CP102263_1_833 or CP102263_1_940 | -
rxn10619_c0: fumarate reductase | Fumarate + Menaquinol6 -> Succinate + Menaquinone6 | cytosol | 1.3.5.1 | CP102263_1_833 or CP102263_1_940 | -
rxn13706_c0: succinate dehydrogenase (menaquinol 7:0 proton) | Fumarate [cytosol] + mql7 [extracellular space] <-> Succinate [cytosol] + Menaquinone 7 [extracellular space] | several | 1.3.5.1 | CP102263_1_833 or CP102263_1_940 | -
rxn13707_c0: succinate dehydrogenase (methylmenaquinol 7: 0proton) | Fumarate [cytosol] + methymenaquinol 7 [extracellular space] -> Succinate [cytosol] + methylmenaquinone 7 [extracellular space] | several | 1.3.5.1 | CP102263_1_833 or CP102263_1_940 | -
rxn01731_c0: Itaconate:CoA ligase (ADP-forming) | H+ + ATP + CoA + Itaconate <-> ADP + Phosphate + Itaconyl-CoA | cytosol | 6.2.1.5 | - | -
rxn02459_c0: 3-(3,5-Diiodo-4-hydroxyphenyl)lactate:NAD+ oxidoreductase | NAD + 3-(3,5-Diiodo-4-hydroxyphenyl)lactate <-> H+ + NADH + 3,5-Diiodo-4-hydroxyphenylpyruvate | cytosol | 1.1.1.37 | CP102263_1_258 | -
rxn08094_c0: 2-Oxoglutarate dehydrogenase complex | NAD + 2-Oxoglutarate + CoA -> CO2 + NADH + Succinyl-CoA | cytosol | 1.8.1.4 | CP102263_1_2654 or CP102263_1_3706 or CP102263_1_930 | -

Genes: CP102263_1_258, CP102263_1_2153, CP102263_1_382, CP102263_1_1437, CP102263_1_2654, CP102263_1_3706, CP102263_1_930, CP102263_1_833, CP102263_1_940